# De Novo Triacylglycerol Biosynthesis TG(20:0/20:0/21:0) (SMP0104693, PW105734)

Organism: Rattus norvegicus
Category: Metabolic

## Description
A triglyceride (TG, triacylglycerol, TAG, or triacylglyceride) is an ester derived from glycerol and three fatty acids. Triglycerides are the main constituents of body fat in humans and other animals, as well as vegetable fat. They are also present in the blood to enable the bidirectional transference of adipose fat and blood glucose from the liver, and are a major component of human skin oils (Wikipedia). De novo biosynthesis of triglycerides is also known as the phosphatidic acid pathway, and it is mainly associated with the liver and adipose tissue. All membrane-localized enzymes are coloured dark green in the image. First, dihydroxyacetone phosphate (or glycerone phosphate) from glycolysis is used by the cytosolic enzyme glycerol-3-phosphate dehydrogenase [NAD(+)] to synthesize sn-glycerol 3-phosphate. Second, the mitochondrial outer membrane enzyme glycerol-3-phosphate acyltransferase esterifies an acyl-group to the sn-1 position of sn-glycerol 3-phosphate to form 1-acyl-sn-glycerol 3-phosphate (lysophosphatidic acid or LPA). The next three steps are localized to the endoplasmic reticulum membrane. The enzyme 1-acyl-sn-glycerol-3-phosphate acyltransferase converts LPA into phosphatidic acid (1,2-diacyl-sn-glycerol 3-phosphate) by esterifying an acyl-group to the sn-2 position of the glycerol backbone. Next, magnesium-dependent phosphatidate phosphatase catalyzes the conversion of phosphatidic acid into diacylglycerol. Last, the enzyme diacylglycerol O-acyltransferase synthesizes triacylglycerol from diacylglycerol and a fatty acyl-CoA.

## Reactions
1. NADH + Dihydroxyacetone phosphate + Hydrogen Ion => NAD + Glycerol 3-phosphate; enzyme: Glycerol-3-phosphate dehydrogenase [NAD(+)], cytoplasmic (Gpd1l)
2. Eicosanoyl-CoA + Glycerol 3-phosphate => Coenzyme A + LPA(20:0/0:0); enzyme: Glycerol-3-phosphate acyltransferase 2, mitochondrial (Gpat2)
3. Transport: LPA(20:0/0:0) [Mitochondrial Outer Membrane] => LPA(20:0/0:0) [Endoplasmic Reticulum Membrane]
4. Eicosanoyl-CoA + LPA(20:0/0:0) => Coenzyme A + PA(20:0/20:0); enzyme: 1-acylglycerol-3-phosphate O-acyltransferase 1
5. Water + PA(20:0/20:0) => DG(20:0/20:0/0:0) + Phosphate; enzyme: Lipin 2
6. Heneicosanoyl-CoA + DG(20:0/20:0/0:0) => Coenzyme A + TG(20:0/20:0/21:0); enzyme: Diacylglycerol O-acyltransferase (Dgat1)

## Linked pathways
Glycolysis via Dihydroxyacetone phosphate

## Proteins
Glycerol-3-phosphate dehydrogenase [NAD(+)] (Gpd1l, D3ZAP9); Glycerol-3-phosphate acyltransferase 2, mitochondrial (Gpat2, D3ZI76); 1-acylglycerol-3-phosphate O-acyltransferase 1; Lipin 2; Diacylglycerol O-acyltransferase 1 (Dgat1, Q9ERM3)

## Metabolites
Coenzyme A; DG(20:0/20:0/0:0); Dihydroxyacetone phosphate; Eicosanoyl-CoA; Glycerol 3-phosphate; Heneicosanoyl-CoA; Hydrogen Ion; LPA(20:0/0:0); NAD; NADH; PA(20:0/20:0); Phosphate; TG(20:0/20:0/21:0); Water